1120943.3 (emmamglass/ProbioticsAndWomensHealth): Glutathione metabolism
Organism: Actinomyces gerencseriae DSM 6844
6 reactions and 7 genes.
The model file names no subsystems; reactions are grouped by the subsystem or pathway that their identifiers have in BiGG, VMH, KEGG or MetaCyc, so a group may be only a fragment of its pathway.
The model names genes by KEGG entries, such as actp:B6G06_03985. These are probably homologs, not this organism's own genes.

1. Cytosol Aminopeptidase (rxn31689_c), EC 3.4.11.1, 3.4.11.2, 3.4.11.23
   R-S-Cysteinylglycine + H2O <=> Glycine + R-S-Alanine  (cytosol)
   Genes: actp:B6G06_03985 or acq:AM609_03180

2. L-cysteinylglycine dipeptidase (rxn32991_c), EC 3.4.11.1, 3.4.11.2, 3.4.11.23
   Cys-Gly + H2O <=> L-Cysteine + Glycine  (cytosol)
   Genes: actp:B6G06_03985 or acq:AM609_03180

3. Gamma-Glutamylcysteine Synthetase (rxn27893_c), EC 6.3.2.2
   ATP + L-Glutamate + L-Cysteine => gamma-Glutamylcysteine + ADP + Phosphate + H+  (cytosol)
   Genes: ard:AXF14_07420

4. S-adenosylmethioninamine:cadaverine 3-aminopropyltransferase (rxn12049_c), EC 2.5.1.16
   Cadaverine + S-Adenosylmethioninamine <=> Aminopropylcadaverine + H+ + 5-Methylthioadenosine  (cytosol)
   Genes: pus:CKA81_16760 or acq:AM609_07685

5. GLUTATHIONE PEROXIDASE 6 (rxn33349_c), EC 1.11.1.9
   H2O2 + 2 GSH => 2 H2O + Oxidized glutathione  (cytosol)
   Genes: lagg:B0E33_08635

6. Isocitrate Dehydrogenase (Nadp+) (rxn33806_c), EC 1.1.1.42
   NADP + Isocitrate => NADPH + CO2 + 2-Oxoglutarate  (cytosol)
   Genes: avc:NCTC10951_01410

Genes: actp:B6G06_03985, acq:AM609_03180, ard:AXF14_07420, pus:CKA81_16760, acq:AM609_07685, lagg:B0E33_08635, avc:NCTC10951_01410